Cardiolipin Biosynthesis CL(i-12:0/a-17:0/a-21:0/a-25:0) (SMP0050168, PW051076)

Organism: Homo sapiens
Category: Disease

Steps
1. NADH + Dihydroxyacetone phosphate + Hydrogen Ion => NAD + Glycerol 3-phosphate; catalyst: Glycerol-3-phosphate dehydrogenase [NAD(+)], cytoplasmic (GPD1)
2. Isododecanoyl-CoA + Glycerol 3-phosphate => Coenzyme A + LPA(i-12:0/0:0); catalyst: Glycerol-3-phosphate acyltransferase 1, mitochondrial (GPAM)
3. LPA(i-12:0/0:0) + Anteisoheptadecanoyl-CoA => Coenzyme A + PA(i-12:0/a-17:0); catalyst: 1-acyl-sn-glycerol-3-phosphate acyltransferase epsilon (AGPAT5)
4. Cytidine triphosphate + PA(i-12:0/a-17:0) => CDP-DG(i-12:0/a-17:0) + Pyrophosphate; catalyst: Phosphatidate cytidylyltransferase 2 (CDS2); EC 2.7.7.41
5. CDP-DG(i-12:0/a-17:0) + Glycerol 3-phosphate => Cytidine monophosphate + PGP(i-12:0/a-17:0); catalyst: CDP-diacylglycerol--glycerol-3-phosphate 3-phosphatidyltransferase, mitochondrial (PGS1); EC 2.7.8.5
6. Water + PGP(i-12:0/a-17:0) => Phosphate + PG(i-12:0/a-17:0); catalyst: Phosphatidylglycerophosphatase and protein-tyrosine phosphatase 1 (PTPMT1)
7. CDP-DG(a-21:0/a-25:0) + PG(i-12:0/a-17:0) => Cytidine monophosphate + CL(i-12:0/a-17:0/a-21:0/a-25:0); catalyst: Cardiolipin synthase (CRLS1)

Linked pathways
Glycolysis via Dihydroxyacetone phosphate

Proteins
Phosphatidate cytidylyltransferase 2 (CDS2, O95674); Cardiolipin synthase (CRLS1, Q9UJA2); CDP-diacylglycerol--glycerol-3-phosphate 3-phosphatidyltransferase, mitochondrial (PGS1, Q32NB8); Glycerol-3-phosphate acyltransferase 1, mitochondrial (GPAM, Q9HCL2); Glycerol-3-phosphate dehydrogenase [NAD(+)], cytoplasmic (GPD1, P21695); Phosphatidylglycerophosphatase and protein-tyrosine phosphatase 1 (PTPMT1, Q8WUK0); 1-acyl-sn-glycerol-3-phosphate acyltransferase epsilon (AGPAT5, Q9NUQ2)

Metabolites
Anteisoheptadecanoyl-CoA; CDP-DG(a-21:0/a-25:0); CDP-DG(i-12:0/a-17:0); CL(i-12:0/a-17:0/a-21:0/a-25:0); Coenzyme A; Cytidine monophosphate; Cytidine triphosphate; Dihydroxyacetone phosphate; Glycerol 3-phosphate; Hydrogen Ion; Isododecanoyl-CoA; LPA(i-12:0/0:0); NAD; NADH; PA(i-12:0/a-17:0); PG(i-12:0/a-17:0); PGP(i-12:0/a-17:0); Phosphate; Pyrophosphate; Water

Description
Cardiolipin (CL) is an important component of the inner mitochondrial membrane where it constitutes about 20% of the total lipid composition. It is essential for the optimal function of numerous enzymes that are involved in mitochondrial energy metabolism. (Wikipedia) Cardiolipin biosynthesis occurs mainly in the mitochondria, but there also exists an alternative synthesis route for CDP-diacylglycerol that takes place in the endoplasmic reticulum. This second route may supplement this pathway. All membrane-localized enzymes are coloured dark green in the image. First, dihydroxyacetone phosphate (or glycerone phosphate) from glycolysis is used by the cytosolic enzyme glycerol-3-phosphate dehydrogenase [NAD(+)] to synthesize sn-glycerol 3-phosphate. Second, the mitochondrial outer membrane enzyme glycerol-3-phosphate acyltransferase esterifies an acyl-group to the sn-1 position of sn-glycerol 3-phosphate to form 1-acyl-sn-glycerol 3-phosphate (lysophosphatidic acid or LPA). Third, the enzyme 1-acyl-sn-glycerol-3-phosphate acyltransferase converts LPA into phosphatidic acid (PA or 1,2-diacyl-sn-glycerol 3-phosphate) by esterifying an acyl-group to the sn-2 position of the glycerol backbone. PA is then transferred to the inner mitochondrial membrane to continue cardiolipin synthesis. Fourth, magnesium-dependent phosphatidate cytidylyltransferase catalyzes the conversion of PA into CDP-diacylglycerol. Fifth, CDP-diacylglycerol--glycerol-3-phosphate 3-phosphatidyltransferase synthesizes phosphatidylglycerophosphate (PGP). Sixth, phosphatidylglycerophosphatase and protein-tyrosine phosphatase dephosphorylates PGP to form phosphatidylglycerol (PG). Last, cardiolipin synthase catalyzes the synthesis of cardiolipin by transferring a phosphatidyl group from a second CDP-diacylglycerol to PG. It requires a divalent metal cation cofactor. Newly synthesized cardiolipins undergo remodeling, a process carried out by the enzyme tafazzin. A mutated tafazzin gene disrupts this post-synthetic remodeling and causes Barth syndrome (BTHS), an X-linked human disease (PMID: 16973164). BTHS patients seem to lack acyl specificity and consequently, many potential cardiolipin species can exist (PMID: 16226238).

References
PMID 16678169, PMID 21173190, PMID 22409430, PMID 18238778, PMID 16460752, PMID 24549054, PMID 7772607, PMID 14702039, PMID 17974005